blankName (saracardoso/Metabolic_Models): Exchange/demand reactions
Organism: Homo sapiens
1497 reactions.

1. Transport of Myo-Inositol 1-Phosphate, Proton Symport (MAR10389)
   H+ [extracellular] + inositol-1-phosphate [extracellular] <-> H+ [cytosol] + inositol-1-phosphate [cytosol]
   Evidence: PMID 8145081

Boundary reactions, extracellular, both ways: benzo[a]pyrene; naphthalene; aflatoxin B1; trichloroethene; bromobenzene; 7,12-dimethylbenz[a]anthracene; 4-(n-nitrosomethylamino)-1-(3-pyridyl)-1-butanone; 1-nitronaphthalene; 1,1-dichloroethylene; 1,2-dibromoethane; TAG-extraction; propanoate; butyrate; valeric acid; hexanoic acid; octanoic acid; nonanoic acid; decanoic acid; glucose; linoleate; linolenate; phytanic acid; histidine; isoleucine; leucine; lysine; methionine; phenylalanine; threonine; tryptophan; valine; H2O; O2; HDL; LDL; chylomicron remnant; VLDL remnant; LDL remnant; CO2; alanine; asparagine; glutamine; tyrosine; cysteine; arginine; glycine; proline; serine; aspartate; glutamate; Pi; NH3; sulfate; urate; Fe2+; HCO3-; H+; choline; ethanolamine; glycerol; acetate; ornithine; sulfite; methylimidazoleacetic acid; 4-aminobutyrate; dopamine; noradrenaline; 5-hydroxy-L-tryptophan; adrenaline; Fe3+; D-aspartate; D-alanine; ethanol; 5-formyl-THF; H2S; 1-methylnicotinamide; thiamin-PPP; biotin; biocytin; keratan sulfate I; keratan sulfate I, degradation product 1; keratan sulfate II (core 2-linked); keratan sulfate II (core 4-linked); chondroitin sulfate B - dermatan sulfate (IdoA2S-GalNAc4S) proteoglycan; chondroitin sulfate C (GalNAc6S-GlcA) proteoglycan; chondroitin sulfate D (GlcNAc6S-GlcA2S) proteoglycan; chondroitin sulfate E (GalNAc4,6diS-GlcA) proteoglycan; hyaluronate; de-Fuc form of PA6; PA6; n2m2nmasn; sialyl-Tn antigen; estradiol-17beta 3-glucuronide; sarcosine; acetoacetate; pyruvate; (R)-3-hydroxybutanoate; L-lactate; D-lactate; mannose; xylitol; fructose; galactose; ADP-ribose; nicotinate; riboflavin; pyridoxine; pantothenate; folate; retinol; iodide; nitrite; chloride; alpha-tocopherol; alpha-tocotrienol; gamma-tocopherol; gamma-tocotrienol; ITP; dITP; ascorbate; thiamin; hydrogen-cyanide; homoserine; leukotriene F4; oxalate; lipoic acid; glucosamine; selenate; 2-acetyl-1-alkyl-sn-glycero-3-phosphocholine; 1-organyl-2-lyso-sn-glycero-3-phosphocholine; citrulline; D-xylose; glycophosphatidylinositol-(GPI)-anchored-protein-precursor; 10-formyl-THF; 10-formyl-THF-glu(7); 13-cis-retinoyl-glucuronide; 25-hydroxyvitamin D2; calcidiol; 2-hydroxybutyrate; 2-methylcitrate; 3,4-dihydroxyphenylethyleneglycol; L-dopa; cGMP; L-3-amino-isobutanoate; D-3-amino-isobutanoate; 4-hydroxy-debrisoquine; 4-hydroxyphenylacetate; isocaproic-aldehyde; 4-pyridoxate; 5-alpha-dihydrotestosterone.

Boundary reactions, extracellular, both ways: 5alpha-dihydrotestosterone-glucuronide; 5-hydroxy-omeprazole; 5-methyl-THF; heptaglutamyl-folate(DHF); heptaglutamyl-folate(THF); L-arabitol; acetaldehyde; acetone; 3,8-LD1; disialylgalactosylgloboside; adenine; adenosine; ADP; ADP-ribose-2-phosphate; etiocholan-3alpha-ol-17-one 3-glucuronide; AKG; beta-alanine; aldosterone; AMP; androsterone; androsterone-glucuronide; antipyrine; 20alpha-hydroxy-4-pregnen-3-one; aquacob(III)alamin; L-arabinose; bilirubin-bisglucuronoside; bilirubin; cAMP; beta-carotene; (-)-trans-carveol; cys-gly; cholate; glycocholate; taurocholate; glycochenodeoxycholate; taurochenodeoxycholate; cholesterol; citrate; CO; creatine; cytosine; L-carnitine; cortisol; corticosterone; cytidine; deoxycytidine; debrisoquin; deoxyguanosine; dehydroascorbic acid; dehydroepiandrosterone sulfate; dihydrofolate; deoxyinosine; edaravone; 2,6-dimethylheptanoyl-carnitine; dopamine-3-O-sulfate; deoxyuridine; aflatoxin B1-exo-8,9-epoxide; ebastine; hydroxylated-ebastine; estradiol-17beta; 16-glucuronide-estriol; estrone-glucuronide; estrone 3-sulfate; formate; III3Fuc-nLc6Cer; glycolipid; fucacgalfucgalacglcgalgluside heparan sulfate; IV3NeuAc,III3Fuc-nLc4Cer; IV3Neu5Ac,III4Fuc-Lc4Cer; fucgalfucgalacglcgalgluside heparan sulfate; 6-deoxy-L-galactose; globoside; (5-L-glutamyl)-L-amino acid; GD1c; GDP; betaine; glycerate; GMP; GP1calpha; GQ1b; GQ1balpha; guanosine; GT1a; GSSG; GSH; GTP; H2O2; hypoxanthine; IMP; inositol; inosine; cystine; leukotriene A4; leukotriene B4; leukotriene C4; LTD4; leukotriene E4; limonene; methanol; L-metanephrine; methylglyoxal; NAD+; NADP+; nicotinamide; NO; norepinephrine sulfate; O2-; omeprazole; (1R,2S)-naphthalene 1,2-oxide; [protein]-L-lysine; phenylacetylglutamine; progesterone; prostaglandin D2; prostaglandin E1; prostaglandin E2; prostaglandin F2alpha; pyridoxamine; pyridoxal; ribitol; retinoate; retinoyl-glucuronide; ribose; (S)-3-sulfolactate; sphinganine-1-phosphate; sphingosine-1-phosphate; serotonin; starch structure 2; succinate; sucrose; D-tagatose; taurine; thiocyanate; THF; thymidine; thyroxine; triiodothyronine; testosterone; testosterone glucuronide; thiosulfate; thromboxane A2; UDP; UMP; uracil; urea; uridine; UTP; vitamin D2; vitamin D3; galactosylglycerol; XTP.

Boundary reactions, extracellular, both ways: estriol; etiocholanolone; D-ornithine; D-arginine; ADP-glucose; ADP-mannose; D-ribulose; creatinine; glucose-1,6-bisphosphate; L-iduronic acid; agmatine; D-glucitol; G00022; G00032; G00086; N-acetyl-D-mannosamine; orotate; pyridoxal-phosphate; xanthurenate; homovanillate; G00040; G00082; V3(NeuAc)2-Gb5Cer; n5m2masn; coproporphyrin I; coproporphyrin III; gpi_sig; dgpi_prot heparan sulfate; dem2emgacpail_prot heparan sulfate; 3-deoxy-D-glycero-D-galacto-2-nonulosonic acid; mem2emgacpail_prot heparan sulfate; spermine; glycogen; adrenic acid; eicosanoate; arachidonate; ATP; DPA; DHA; 1,2-diacylglycerol-LD-TAG pool; dihomo-gamma-linolenate; omega-3-arachidonic acid; elaidate; Leb Glycolipid; (S)-Glycerate; Glycogen, Structure 4 (Glycogenin-1,6-{2[1,4-Glc], [1,4-Glc]}); Glycogen, Structure 5 (Glycogenin-2[1,4-Glc]); palmitate; palmitolate; cerotic acid; histamine; margaric acid; lignocerate; gamma-linolenate; 2-lysolecithin pool; 1-acylglycerol-3P pool; nervonic acid; stearate; oleate; PC-LD pool; PG-CL pool; Phytanate; PS-LD pool; pentadecylic acid; retinyl-ester; stearidonic acid; TAG-VLDL pool; (6Z,9Z,12Z,15Z,18Z,21Z)-THA; (6Z,9Z,12Z,15Z,18Z)-TPA; EPA; myristic acid; cis-vaccenic acid; cholest-5-ene-3beta,7alpha,24(S)-triol; cholest-5-ene-3beta,7alpha,27-triol; dGMP; dGTP; DHAP; FAD; formaldehyde; glucose-1-phosphate; isomaltose; 3-keto-beta-D-galactose; lactose-6-phosphate; 3-ketolactose; uroporphyrinogen I; coproporphyrinogen I; GM2; GM1; PRPP; UDP-glucose; CDP; apoA1; MAM00186s; chitobiose; Chenodeoxycholate; taurolithocholate; glycolithocholate; tauroursodeoxycholate; glycoursodeoxycholate; sulfochenodeoxycholate; lithocholate; ursodeoxycholate; sulfoglycolithocholate; sulfotaurolithocholate; reverse triiodthyronine; prostaglandin A1; prostaglandin A2; prostaglandin B2; prostaglandin E3; prostaglandin F1alpha; Cyanosulfurous Acid Anion; Cyanate; 2,3-cyclic-UMP; 3-UMP; hypochlorite; nitryl-chloride; gamma-CEHC-glucuronide; gamma-carboxyethyl-hydroxychroman; ceramide pool; hepoxilin A3; 3-Hydroxy Butyryl Carnitine; 3-Hydroxydodecanoylcarnitine; 3-Hydroxydecanoylcarnitine; 3-Hydroxyhexadecenoylcarnitine; 3-Hydroxyhexadecanoylcarnitine; 3-Hydroxy-Isovaleryl Carnitine; 3-Hydroxyoctadecadienoylcarnitine; 3-Hydroxyoctadecanoyl Carnitine; 3-Hydroxy-Tetradecanoyl Carnitine; 3-Hydroxy Tetradecenoyl-7-Carnitine; 3-Hydroxy Trans7,10-Hexadecadienoyl Carnitine; 3-Hydroxy Trans5,8Tetradecadienoyl Carnitine; Decanoyl Carnitine; Dodecanedioyl Carnitine; Hexadecanedioic Acid Mono-L-Carnitine Ester; O-butanoylcarnitine; Tiglyl Carnitine; Glutaryl Carnitine; Hexanoyl Carnitine; L-octanoylcarnitine; cis-erucic acid; behenic acid; Docosanedioicacid; Isovaleryl Carnitine; trans-4-hydroxy-L-proline; carnosine; 3alpha,12alpha-dihydroxy-5beta-cholanate; Glycylsarcosine; Leucylleucine; taurodeoxycholate.

Boundary reactions, extracellular, both ways: FMN; ubiquinone; ubiquinol; 4-hydroxyphenylpyruvate; 3-methyl-2-oxobutyrate; 2-oxo-3-methylvalerate; 4-methyl-2-oxopentanoate; 5-methylthioadenosine; 5-oxoproline; SAH; anthranilate; 2-phospho-D-glycerate; 5-hydroxyindoleacetate; phosphocholine; L-cystathionine; dimethylglycine; ethanolamine-phosphate; sn-glycerol-3-PC; glyceraldehyde; guanidinoacetate; homocysteine; isocitrate; 4-hydroxy-2-quinolinecarboxylic acid; L-2-aminoadipate; kynurenine; PEP; quinolinate; xanthosine; 3-phospho-D-glycerate; 3-hydroxyanthranilate; UDP-glucuronate; 3-hydroxy-L-kynurenine; sn-glycerol-3-phosphate; argininosuccinate; O-acetylcarnitine; O-propanoylcarnitine; (6Z,9Z)-octadecadienoylcarnitine; octadecenoylcarnitine(5); stearoylcarnitine; L-palmitoylcarnitine; palmitoleoyl-carnitine; 8,9-EET; 12(S)-HPETE; 15(S)-HPETE; 15-Keto-Prostaglandin F2A; 4-hydroxyphenyllactate; 3-hydroxyisobutyrate; hydracrylate; 3-(3-Hydroxy-Phenyl)Propionate Hydroxy Derivative Glucuronide; 3-Methylhistidine; 4-acetamidobutanoate; gamma-butyrobetaine; dihydrothymine; 5,6-Dihydrouracil; 5(S)-HPETE; provitamin D3; Acetyl-Glycine; N-acetylornithine; Adipic Acid; SAM; biliverdin; (S)-2-aminobutanoate; 13(S)-HPODE; 5(S)-HETE; prostaglandin J2; lipoxin A4; anandamide; 5,6-EET; 11,12-EET; 14,15-EET; 9(10)-EpOME; 12(13)-EpOME; 6-oxo-prostaglandin F1alpha; beta-hydroxy-beta-methylbutyrate; 3-O-methyldopa; 6-trans-LTB4; 15(S)-HETrE; 15-deoxy-PGD2; androsterone sulfate; 15(S)-HEPE; leukotriene B5; 14,15-DiHETE; cortisone; Dodecanedioic Acid; (9E)-octadecenoylcarnitine; methylmalonate; Hexadecanediocacid; homogentisate; Homocitrulline; hexanoyl-CoA; linoleic-carnitine; L-pipecolate; (R)-mevalonate; inositol-1-phosphate; L-hydroxylysine; Sebacicacid; Suberic Acid; N6,N6,N6-trimethyl-L-lysine; tetradecenoylcarnitine(5); thromboxane B2; urocanate; 10-HETE; 1-Vaccenoyl-Cholesterol, Cholesterol-Ester (18:1, Delta 11); 1-Linoleoyl-Cholesterol, Cholesterol-Ester (18:2, Delta 9, 12); 1-Gamma-Linolenoyl-Cholesterol, Cholesterol-Ester (18:3, Delta 6, 9, 12); Cholesteryl Arachidonate, Cholesterol-Ester (20:4, Delta 5,8,11,14); 1-Timnodnoyl-Cholesterol, Cholesterol-Ester (20:5, Delta 5,8,11,14,17); Cholesteryl Docosahexanoate, Cholesterol-Ester (22:6, Delta 4,7,10,13,16,19); 3-(3-Hydroxy-Phenyl)Propionate; 3-methoxytyramine; 5-aminolevulinate; D-Arabitol; allantoin; cis-gondoic acid; lauric acid; glycolate; L-cysteate; phenylacetate; 3-phosphoserine; hippurate; benzoate; normetanephrine; 16alpha-hydroxyestrone; retinal; maltotetraose; dihydrobiopterin; tetrahydrobiopterin; SM pool; L-Homocystine; F1alpha; N-acetylgalactosamine; N-acetylneuraminate; azelaic acid; 3alpha,7alpha-dihydroxy-5beta-cholestanate; 3alpha,7alpha,12alpha-trihydroxy-5beta-cholestanate; 7-Ketolithocholate; 2-oxobutyrate; D-gluconic acid; fumarate; Glycylleucine; malate; PPi; indoleacetate; NH4+; galactitol; glucuronate; putrescine; spermidine; xanthine; 4-hydroxybenzoate.

Boundary reactions, extracellular, both ways: 3,4-dihydroxyphenylacetate; phenylpyruvate; tyramine; 2-hydroxyphenylacetate; lanosterol; vanillylmandelate; glyoxalate; isovalerylglycine; Succinylacetone; 2-Hydroxy-Isovalerate; 2-Methyl-3-Hydroxy-Valerate; 3-Hydroxy-3-Methyl-Glutarate; 3-Hydroxy-Glutarate; 4-Hydroxy-Butyrate; 7Z,10Z-Hexadecadienoic Acid; (Z,Z,Z)-7,10,13-Hexadecatrienoic Acid; Trans-Delta-2-Heptadecanoic Acid; 5,8,11,14,17-Eicosapentenoic Acid; N-acetyl-L-cysteine; 4-coumarate; 15(R)-HEPE; ecgonine-methyl ester; 12-hydroxy-arachidonate; 18-hydroxy-arachidonate; squalene; 5-guanidino-2-oxopentanoate; 4-androstene-3,17-dione; dehydroepiandrosterone; 16alpha-hydroxydehydroepiandrosterone; 5alpha-androstane-3,17-dione; 5alpha-androstane-3alpha,17beta-diol; estrone; 2-hydroxyestrone; 2-hydroxyestradiol-17beta; 2-methoxyestrone; 2-methoxyestradiol-17beta; 21-hydroxyallopregnanolone; 11-deoxycortisol; 11-deoxycorticosterone; pregnenolone; allopregnanolone; 17alpha-hydroxyprogesterone; 17alpha-hydroxypregnenolone; 5alpha-pregnane-3,20-dione; pregnenolone sulfate; 17alpha-hydroxypregnenolone sulfate; 24-hydroxycholesterol; 26-hydroxycholesterol; 25-hydroxycholesterol; desmosterol; cholesterol-sulfate; 3-iodo-L-tyrosine; 3,5-diiodo-L-tyrosine; 13-cis-retinoate; 9-cis-retinoate; 2,5-dihydroxybenzoate; 3,4-dihydroxymandelate; formyl-N-acetyl-5-methoxykynurenamine; peroxynitrite; (18R)-HEPE; 5(S)-HEPE; 5,15-DiHETE; 15-deoxy-prostaglandin J2; 11-dehydro-thromboxane B2; 4-hydroxy-2-nonenal; homocysteine-thiolactone; gamma-glutamyl-cysteine; N8-acetylspermidine; 5-methoxytryptophol; melatonin; 6-hydroxymelatonin; picolinic acid; salsolinol; uroporphyrin I; N-methylhistamine; porphobilinogen; 1,3-diaminopropane; methylamine; propane-1,2-diol; L-xylulose; D-xylulose; malonic-dialdehyde; sphingosine; hexadecenoylcarnitine(9); imidazole-4-acetate; 5-hydroxytryptophol; 5,10-methylene-THF; protoporphyrin; aminoacetone; quinonoid dihydrobiopterin; sphinganine; selenomethionine; N1-acetylspermidine; calcitriol; pristanic acid; 12,13-hydroxyoctadec-9(z)-enoate; 9,10-hydroxyoctadec-12(Z)-enoate; fructose-1,6-bisphosphate; cocaine; 5-amino-2-oxopentanoic acid; apoE; Dopamine 4-O-Sulphate; Dopamine-4-O-Glucuronide; Dopamine-3-O-Glucuronide; 5-S-glutathionyl-dopamine; glucosylceramide pool; GM3; CMP-N-acetylneuraminate; 3,4-Dihydroxyphenylethanol; PI pool; 12(S)-HHT; 5-S-glutathionyl-L-dopa; Galactosyl Glucosyl Ceramide; GA1; NADH; Ursodeoxycholic acid 3-sulfate; 3'-S-hydroxy-pravastatin; 3'-S-hydroxy-pravastatin-tetranor; 6'-beta-hydroxy-lovastatin lactone form; 6'-exomethylene-lovastatin-acid form; 6'-exomethylene-lovastatin lactone form; acetaminophen/paracetamol; allopurinol; desacyl dehydro-pravastatin; ibuprofen-R; ibuprofen-S; 3'-hydroxy-iso-delta-4',5'-hydroxy acid form of lovastatin; lovastatin lactone form; oxypurinol; pravastatin; sulphate-conjugate-acetaminophen; 1-alpha,25-dihydroxyvitamin D2; 2-arachidonoylglycerol; TAG-chylomicron pool; (10Z)-heptadecenoic acid; (11Z,14Z)-eicosadienoic acid; (11Z,14Z,17Z)-eicosatrienoic acid; (13Z)-eicosenoic acid; (13Z,16Z)-docosadienoic acid; (7Z)-tetradecenoic acid; 10,13,16,19-docosatetraenoic acid; 10,13,16-docosatriynoic acid; 12,15,18,21-tetracosatetraenoic acid; 13,16,19-docosatrienoic acid; 7-palmitoleic acid; 9-eicosenoic acid; 9-heptadecylenic acid; cis-cetoleic acid; henicosanoic acid; mead acid.

Boundary reactions, extracellular, both ways: physeteric acid; tricosanoic acid; tridecylic acid; ximenic acid; bile-PC pool; retinyl palmitate; biomass; chenodiol; LacCer pool; xenobiotics; arachidonate derivatives; 1,2-diacylglycerol-LD-PC pool.

Boundary reactions, extracellular, closed by default: chylomicron; SMCFA-blood-pool; heptylic acid; undecylic acid; NEFA blood pool in; VLDL; HDL remnant; NEFA blood pool out; phospholipids extracellular pool; PNP; lactose; thiamin-P; heme; dihydroneopterin; heparan sulfate proteoglycan; chondroitin sulfate A (GalNAc4S-GlcA) proteoglycan; hyaluronan biosynthesis, precursor 1; disialyl-T antigen; LPL; chitin-component; 10-formyl-THF-glu(5); 10-formyl-THF-glu(6); fatty acid pool; 24R,25-dihyoxyvitamin D2; (24R)-24,25-dihydroxycalciol; 4-nitrocatechol; 4-hydroxy-tolbutamide; 4-nitrophenyl-sulfate; 5alpha-dihydrotestosterone-sulfate; pentaglutamyl-folate(DHF); pentaglutamyl-folate(THF); hexaglutamyl-folate(DHF); 6beta-hydroxytestosterone; hexaglutamyl-folate(THF); type III A glycolipid; type IIIAb; N-acetylglucosamine; acetylcholine; sialyl(1,3)-sialyl(2,6)-galactosylgloboside; sialyl(2,3)-sialyl(2,6)-galactosylgloboside; VI3NeuAc-nLc6Cer; 1-alkyl-2-lysoglycerol-3-phosphocholine; alpha-pinene-oxide; (+)-alpha-pinene; bilirubin-monoglucuronoside; CMP; coumarin; deoxyadenosine; digalactosylceramidesulfate; deoxyribose; fucfuc132galacglcgal14acglcgalgluside heparan sulfate; fucfucfucgalacglc13galacglcgal14acglcgalgluside heparan sulfate; fucfucfucgalacglcgal14acglcgalgluside heparan sulfate; lacto-N-fucopentaosyl-III-ceramide; fucosyl-galactosylgloboside; gal-glcnac-gal-globoside; galfuc12gal14acglcgalgluside heparan sulfate; galfucgalacglcgal14acglcgalgluside heparan sulfate; galgalfucfucgalacglcgalacglcgal14acglcgalgluside heparan sulfate; galgalgalthcrm heparan sulfate; GD1beta; GP1c; guanine; 4-hydroxy-17beta-estradiol; umbelliferone; 6-hydroxypaclitaxel; IDP; maltose; maltotriose; 3-mercaptolactate-cysteine-disulfide; nifedipine; hydroxy-nifedipine; 9-O-acetylated-GD3; 9-O-acetylated-GT3; hydroxide; perillyl alcohol; sphingosylphosphorylcholine; starch structure 1; paclitaxel; thymine; tolbutamide; trehalose; 3,5,3-triiodothyronine-4-sulfate; testosterone sulfate; tyramine-O-sulfate; 12-hydroxydodecanoic acid; 14-hydroxytetradecanoic acid; 16-hydroxyhexadecanoic acid; 19-hydroxytestosterone; maltodecaose; phenylacetylglycine; itaconate; hyodeoxycholate; glycodeoxycholate; 4-nitrophenyl-phosphate; 5-L-gamma-glutamyl; spermine dialdehyde; G00079; G00083; glcnac-alpha-1,4-core 2; eumelanin; core 5; core 7; core 8; 4-hydroxyretinoic acid; m3gacpail_prot heparan sulfate; dolichol; albumin; Fatty Acid 9-Cis-Retinol; ceramide-1P pool; (4Z,7Z,10Z,13Z,16Z)-DPA; Ley Glycolipid; glycogenin G4G7; (6Z,9Z)-octadecadienoic acid; PE-LD pool; (9Z,12Z,15Z,18Z,21Z)-TPA; (9Z,12Z,15Z,18Z)-TTA; cholesterol-ester pool; cholest-5-ene-3beta,7alpha,25-triol; 4-aminobutanal; 6-[(1S,2R)-1,2-dihydroxy-3-triphosphooxypropyl]-7,8-dihydropterin; CTP; glycerone; dTMP; dTTP; gamma-glutamyl-beta-cyanoalanine; gamma-glutamyl-3-aminopropiononitrile; prostaglandin H2; prostaglandin I2; dTDP; L-3-cyanoalanine; antichymotrypsin; antitrypsin; fibrinogen; haptoglobin; plasminogen; prothrombin; prostaglandin B1; prostaglandin C1; prostaglandin C2; prostaglandin G2; malonyl-CoA; eicosanoyl-CoA; CoA; 3-oxodocosanoyl-CoA; spermine monoaldehyde; spermidine monoaldehyde 2; spermidine dialdehyde; hypothiocyanite; spermidine monoaldehyde 1.

Boundary reactions, extracellular, closed by default: maltopentaose; beta-casomorphin; beta-casomorphin (1-6); neocasomorphin; neocasomorphin (1-5); apelin-13; apelin-(1-12); maltoheptaose; maltononaose; kinetensin; kinetensin 1-7; kinetensin 1-8; neuromedin N; neuromedin N(1-4); kinetensin 1-3; kinetensin 4-8; N-acetyl-seryl-aspartyl-lysyl-proline; N-acetyl-seryl-aspartate; lysyl-proline; UDP-galactose; D-galactosyl-N-acylsphingosine; alloxan; alpha-CEHC-glucuronide; 3-carboxy-alpha-chromanol; Sebacoyl Carnitine; Malonyl Carnitine; Succinyl Carnitine; Adipoyl Carnitine; Suberyl Carnitine; Lauroyl Carnitine; Tetradecadienoyl Carnitine; D-alanyl-D-alanine; Beta-Glucans; Beta Glucan-Glycocholate Complex; Beta Glucan-Taurocholic Acid Complex; Beta Glucan-Taurodeoxycholic Acid Complex; Glycyl-Glycine; Gums; Guar Gum-Deoxyxholic Acid Complex; Guar Gum-Glycocholate Complex; Guar Gum-Taurocholic Acid Complex; Leucyl-Glycine; Pectin; Pectin-Deoxycholic Acid Complex; Pectin-Glycocholate Complex; Pectin-Taurocholic Acid Complex; Psyllium; Psillium-Glycocholic Acid Complex; Psyllium-Taurocholic Acid Complex; Psyllium-Taurodeoxycholic Acid Complex; S-Sulfo-L-Cysteine; cysteamine; dephospho-CoA; hypotaurine; phosphopantetheine; pantetheine; AICAR; N-carbamoyl-L-aspartate; 3-ureidopropionate; dCMP; xanthosine-5-phosphate; nicotinate ribonucleotide; orotidine-5-phosphate; 3-Methyl-Thio-Propionate; 21-hydroxypregnenolone; 2-oxoadipate; 3-ureidoisobutyrate; Acetyl-L-Lysine; Acetyl-Threonine; 2-Hydroxyadipic Acid; 19-Hydroxyandrost-4-Ene-3,17-Dione; N-acetylmethionine; lipoxin B4; N-acetyl-L-alanine; N-acetyl-L-asparagine; 5,12,20-TriHETE; N-formimino-L-glutamate; homocarnosine; 20-COOH-LTB4; 20-OH-LTB4; N-acetyl-L-aspartate; N-(omega)-hydroxyarginine; saccharopine; Cia-5,8, Tetradecadienoic Acid; threonate; Acetyl Isoleucine (Chemspider Id: 9964364); N-Acetylleucine; Acetylhomoserine; Phenylacetylglycine_phacgly; N-acetyl-L-glutamate; Glycerol 2-Phosphate; OAA; Phenyllactate; (9E)-tetradecenoic acid; P-Cresol; P-Cresol Sulfate; L-Prolinylglycine; Alanyl-Arginyl-Cysteine; Alanyl-Arginyl-Glycine; Alanyl-Asparaginyl-Leucine; Alanyl-Glycyl-Lysine; Alanyl-Histidyl-Alanine; Alanyl-Lysine-Threonine; Arginyl-Alanyl-Alanine; Arginyl-Alanine-Phenylalanine; Arginyl-Alanyl-Threonine; Arginyl-Arginine; Arginyl-Arginyl-Lysine; Arginyl-Arginyl-Metheonine; Arginyl-Cystinyl-Glycine; Arginyl-Cystinyl-Serine; Arginyl-Glutamyl-Glutamate; Arginyl-Glutamyl-Proline; Arginyl-Glycyl-Glycine; Arginyl-Histidyl-Threonine; Arginyl-Leucyl-Phenylalanine; Arginyl-Lysyl-Aspartate; Arginyl-Phenylalanine-Arginine; Arginyl-Prolyl-Methionine; Arginyl-Prolyl-Threonine; Arginyl-Seryl-Serine; Argtyrval; Arginyl-Valyl-Cysteine; Arginyl-Valyl-Tryptophan; Asparaginyl-Asparaginyl-Arginine; Asparaginyl-Cysteinyl-Cysteine; Asparaginyl-Methionyl-Proline; Asparaginyl-Phenylalanyl-Aspartate; Asparaginyl-Phenylalanyl-Cysteine; Asparaginyl-Tyrosyl-Glycine; Asparaginyl-Tyrosyl-Phenylalanine; Asparaginyl-Tyrosyl-Threonine; Asparaginyl-Alanyl-Arginine; Aspartyl-Asparaginyl-Glutamate; Aspartyl-Glutamate; Aspartyl-Glutamyl-Proline; Aspartyl-Glutamyl-Tryptophan; Aspartyl-Histidyl-Cysteine; Aspartyl-Histidyl-Proline; Aspartyl-Lysyl-Glutamate; Aspartyl-Lysyl-Histidine; Aspartyl-Methionyl-Aspartate; Aspartyl-Prolyl-Lysine; Aspartyl-Valyl-Asparagine; Cystyl-Asparaginyl-Methionine; Cystyl-Aspartyl-Phenylalanine; Cystyl-Cysteine; Cystyl-Glutaminyl-Methionine; Cystyl-Glutamyl-Histidine; Cystyl-Glutamyl-Tryptophan.

Boundary reactions, extracellular, closed by default: Cystyl-Leucyl-Threonine; Cystyl-Seryl-Methionine; Cystyl-Tyrosyl-Asparagine; Glutaminyl-Asparaginyl-Glutamine; Glutaminyl-Histidyl-Histidine; Glutaminyl-Histidyl-Lysine; Glutaminyl-Lysyl-Lysine; Glutaminyl-Lysyl-Tryptophan; Glutaminyl-Prolyl-Glutamate; Glutaminyl-Tryptophanyl-Glutamate; Glutaminyl-Tyrosyl-Leucine; Glutaminyl-Arginyl-Leucine; Glutaminyl-Asparaginyl-Leucine; Glutamyl-Glutamate; Glutamyl-Isoleucyl-Lysine; Glutamyl-Leucine; Glutamyl-Methionine; Glutamyl-Methioninyl-Histidine; Glutamyl-Threonine; Glutamyl-Threonyl-Lysine; Glutamyl-Tryptophanyl-Alanine; Glycyl-Histidyl-Asparagine; Glycyl-Histidyl-Lysine; Glycyl-Lysyl-Cysteine; Glycyl-Lysyl-Phenylalanine; Glycyl-Tyrosyl-Lysine; Glycyl-Valyl-Histidine; Histidyl-Arginyl-Cysteine; Histidyl-Arginyl-Serine; Histidyl-Aspartate; Histidyl-Cystyl-Cysteine; Histidyl-Glutaminyl-Alanine; Histidyl-Glutamate; Histidyl-Glutamyl-Glutamine; Histidyl-Lysyl-Lysine; Histidyl-Histidyl-Lysine; Histidyl-Lysyl-Alanine; Histidyl-Lysyl-Glutamate; Histidyl-Lysyl-Isoleucine; Histidyl-Lysyl-Threonine; Histidyl-Lysyl-Valine; Histidyl-Methionine; Histidyl-Methionyl-Glutamine; Histidyl-Phenylalanyl-Arginine; Histidyl-Prolyl-Lysine; Histidyl-Tryptophanyl-Histidine; Isoleucyl-Arginyl-Isoleucine; Isoleucyl-Asparaginyl-Histidine; Isolecyl-Aspartate; Isolecyl-Glutaminyl-Glutamate; Isolecyl-Glycyl-Arginine; Isolecyl-Prolyl-Lysine; Isolecyl-Seryl-Arginine; Isolecyl-Tryptophanyl-Tyrosine; Leucyl-Alanyl-Arginine; Leucyl-Asparaginyl-Aspartate; Leucyl-Aspartyl-Lysine; Leucyl-Leucyl-Tryptophan; Leucyl-Proline; Leucyl-Prolyl-Arginine; Leucyl-Seryl-Tryptophan; Leucyl-Tryptophan; Leucyl-Tryptophanyl-Arginine; Leucyl-Tyrosyl-Tyrosine; Leucyl-Valine; Lysyl-Arginyl-Leucine; Lysyl-Cysteinyl-Histidine; Lysyl-Glutaminyl-Phenylalanine; Lysyl-Glutamyl-Glutamate; Lysyl-Lysyl-Lysine; Lysyl-Phenylalanyl-Isoleucine; Lysyl-Tryptophanyl-Arginine; Lysyl-Tyrosyl-Isoleucine; Lysyl-Valyl-Phenylalanine; Lysyl-Valyl-Tryptophan; Methionyl-Arginyl-Leucine; Methionyl-Asparaginyl-Tyrosine; Methionyl-Glutaminyl-Tyrosine; Methionyl-Glycyl-Arginine; Methionyl-Histidyl-Lysine; Methionyl-Methionyl-Isoleucine; Methionyl-Phenylalanyl-Arginine; Methionyl-Tryptophanyl-Phenylalanine; Phenylalanyl-Asparaginyl-Methionine; Phenylalanyl-Aspartate; Phenylalanyl-Glutaminyl-Phenylalanine; Phenylalanyl-Leucine; Phenylalanyl-Leucyl-Aspartate; Phenylalanyl-Leucyl-Histidine; Phenylalanyl-Lysyl-Alanine; Phenylalanyl-Lysyl-Proline; Phenylalanyl-Phenylalanine; Phenylalanyl-Phenylalaninyl-Asparagine; Phenylalanyl-Phenylalaninyl-Threonine; Phenylalanyl-Prolyl-Arginine; Phenylalanyl-Seryl-Tryptophan; Phenylalanyl-Threonyl-Lysine; Phenylalanyl-Tryptophanyl-Leucine; Phenylalanyl-Tyrosine; Phenylalanyl-Tyrosinyl-Glutamine; Phenylalanyl-Tyrosinyl-Lysine; Prolyl-Arginyl-Aspartate; Prolyl-Arginyl-Cysteine; Prolyl-Asparaginyl-Cysteine; Prolyl-Cysteine; Prolyl-Glutaminyl-Proline; Prolyl-Glutamatsyl-Lysine; Prolyl-Histidine; Prolyl-Histidyl-Tyrosine; Prolyl-Leucyl-Arginine; Prolyl-Lysyl-Proline; Prolyl-Phenylalanine; Prolyl-Prolyl-Arginine; Prolyl-Prolyl-Proline; Prolyl-Tryptophanyl-Lysine; Prolyl-Tryptophanyl-Threonine; Prolyl-Valyl-Glutamine; Seryl-Arginyl-Alanine; Seryl-Arginyl-Tryptophan; Seryl-Cysteinyl-Arginine; Seryl-Glycyl-Glutamate; Seryl-Lysyl-Histidine; Seryl-Phenylalanyl-Lysine; Seryl-Tryptophanyl-Histidine; Threonyl-Arginyl-Tyrosine; Threonyl-Asparaginyl-Tyrosine; Threonyl-Glutaminyl-Glutamate; Threonyl-Glutaminyl-Tyrosine; Threonyl-Histidinyl-Histidine; Threonyl-Isoleucyl-Arginine; Threonyl-Methionyl-Arginine; Threonyl-Phenylalanyl-Arginine; Threonyl-Seryl-Arginine; Threonyl-Threonyl-Arginine; Threonyl-Tyrosyl-Methionine; Tryptophanyl-Alanyl-Proline; Tryptophanyl-Arginyl-Alanine; Tryptophanyl-Aspartyl-Aspartate; Tryptophanyl-Glutaminyl-Glutamine; Tryptophanyl-Glutamyl-Glycine; Tryptophanyl-Glutamyl-Leucine; Tryptophanyl-Glutamyl-Proline; Tryptophanyl-Glutamyl-Tyrosine; Tryptophanyl-Glycyl-Leucine; Tryptophanyl-Glycyl-Phenylalanine; Tryptophanyl-Glycyl-Valine; Tryptophanyl-Histidyl-Methionine; Tryptophanyl-Isoleucyl-Lysine; Tryptophanyl-Isoleucyl-Tryptophan; Tryptophanyl-Leucyl-Valine.

Boundary reactions, extracellular, closed by default: Tryptophanyl-Lysine; Tryptophanyl-Methionyl-Arginine; Tryptophanyl-Methionyl-Valine; Tryptophanyl-Phenylalanine; Tryptophanyl-Prolyl-Glycine; Tryptophanyl-Prolyl-Leucine; Tryptophanyl-Prolyl-Valine; Tryptophanyl-Seryl-Tyrosine; Tryptophanyl-Threonyl-Glutamate; Tryptophanyl-Threonyl-Isoleucine; Tryptophanyl-Threonyl-Tyrosine; Tryptophanyl-Tyrosyl-Glutamine; Tryptophanyl-Tyrosyl-Tyrosine; Tryptophanyl-Valyl-Aspartate; Tyrosyl-Alanine; Tyrosyl-Alaninyl-Phenylalanine; Tyrosyl-Arginyl-Glutamate; Tyrosyl-Arginyl-Serine; Tyrosyl-Aspartyl-Arginine; Tyrosyl-Cysteinyl-Glycine; Tyrosyl-Cysteinyl-Threonine; Tyrosyl-Glutamate; Tyrosyl-Leucyl-Arginine; Tyrosyl-Phenylalanyl-Tyrosine; Tyrosyl-Threonine; Tyrosyl-Tryptophanyl-Phenylalanine; Tyrosyl-Tyrosine; Tyrosyl-Valyl-Methionine; Valyl-Arginyl-Glycine; Valyl-Histidyl-Asparagine; Valyl-Leucyl-Phenylalanine; Valyl-Lysyl-Tyrosine; Valyl-Phenylalanyl-Arginine; Valyl-Prolyl-Tryptophan; Valyl-Seryl-Arginine; Valyl-Tryptophanyl-Phenylalanine; Valyl-Tryptophanyl-Valine; Valyl-Valine; Tryptophanyl-Glycyl-Aspartate; Hexanoate (N-C6:0); core 4; glcnac-alpha-1,4-core 1; de-Fuc form of PA6 (wo peptide linkage); creatine-phosphate; cis-aconitate; O-methylhippurate; glycogenin G4G4; 5beta-cholestane-3alpha,7alpha,26-triol; 7alpha-hydroxycholest-4-en-3-one; 7alpha,12alpha-dihydroxycholest-4-en-3-one; Glycyl-Phenylalanine; Glycylproline; D-glucarate; maltohexaose; 2-methylbutyrylglycine; 3-methylcrotonoylglycine; N-Acetyl-Tyrosine; Vanil-Lactate; N-Acetylvanilalanine; 2-Hydroxy-3-Methyl-Valerate; 2-Methyl-3-Hydroxy-Butyrate; 3-Methyl-Glutaconate; 3-Methyl-Glutarate; Propionyl-Glycine; Mevalonate-Lactone; Tiglyl Glycine; Glutaconate; 3-Hydroxyisovaleric Acid; 3-Hydroxy-Adipate; 3-Hydroxy-Sebacic Acid; 3-Hydoxy-Suberic Acid; 5-Hydroxyhexanoic Acid; 7-Hydroxy-Octanoate; Ethylmalonic Acid; Hexanoyl-Glycine; Methyl-Succinate; Suberyl-Glycine; Trans,Cis,Cis-2,11,14-Eicosatrienoic Acid; isobutyrylglycine; succinate semialdehyde; cholesterol-ester-palm; tryptamine; N-methylsalsolinol; S-adenosylmethioninamine; apoB100; apoC1; apoC2; apoC3; 4-S-Glutathionyl-5,6-Dihydroxyindoline; 5-S-Cysteinyldopamine; 6,7-dihydroxy-1,2,3,4-tetrahydroisoquinoline; 1,2-dehydrosalsolinol; GD3; GD2; GD1a; 5-S-Cysteinylglycine Dopa; 5-S-cysteinyldopa; Ganglioside Gm1; GM1b; GD1b; GT1b; 3-Dehydrochenodeoxychollyc acid; 7oxo-3alpha-hydroxy-5beta-cholan-24-oic acid; 3-Dehydrocholic acid; 3oxo-7alpha,12alpha-Dihydroxy-5beta-cholan-24-oic acid; 3-dehydro-Deoxycholate; 3-dehydro-Lithocholate; Cholic acid-24glucuronide, CA-24G; Cholic acid 3-sulfate; Chenodeoxycholic acid-24glucuronide, CDCA-24G; Chenodeoxycholic acid-3glucuronide, CDCA-3G; Deoxycholic acid-24glucuronide, CDA-24G; Deoxycholic acid-3glucuronide, CDA-3G; Deoxycholic acid 3-sulfate; Glycocholic acid 3-sulfate; Glycochenodeoxycholic acid 3-sulfate; Glycodeoxycholic acid 3-sulfate; Glycoursodeoxycholic acid 3-sulfate; Hyocholic acid-24glucuronide, HCA-24G; Hyocholic acid-6glucuronide, HCA-6G; Hyodeoxycholic acid-24glucuronide, HDCA-24G; Hyodeoxycholic acid-6glucuronide, HDCA-6G; Hyocholic acid; gamma-Muricholate; Lithocholic acid-24glucuronide, CDCA-24G; Lithocholic acid-3glucuronide, CDCA-3G; Lithocholic acid 3-sulfate; Taurocholic acid 3-sulfate; Taurochenodeoxycholic acid 3-sulfate; Taurodeoxycholic acid 3-sulfate; Taurohyocholic acid; N-(3alpha,6alpha,7alpha-Trihydroxy-5beta-cholan-24-oyl)taurine; Tauroursodeoxycholic acid 3-sulfate; 12-HT or M-VI, 12-hydroxy tacrolimus; 13,31-O-Didesmethyl-tacrolimus; 13-O-desmethyl tacrolimus, 13-DMT or M-I; 1,4-Dihydroxy-midazolam; 13,15-O-didesmethyl tacrolimus; 15,31-O-Didesmethyl-tacrolimus; 15-DMT or M-III, 15-O-desmethyl tacrolimus; 1-hydroxy S-ibuprofen; 1-hydroxy S-ibuprofen-glucuronide; 1'-OH-midazolam-glucuronide; 1'-OH-midazolam; 2-hydroxy-atorvastatin-acid / ortho-hydroxy-atorvastatin acid; 2-hydroxy-atorvastatin-acyl-glucuronide; 2-hydroxy-atorvastatin-lactone / ortho-hydroxy-atorvastatin lactone; 2-hydroxy-atorvastatin-lactone-glucuronide; 2-hydroxy-R-ibuprofen; 2-hydroxy-S-ibuprofen; 2-hydroxy S-ibuprofen-glucuronide; 31-DMT or M-II, 31-O-desmethyl tacrolimus; 3'-alpha,5'beta-dihydroxy-pravastatin / 3'-alpha5'beta6'beta-trihydroxy pravastatin; 3',5'-dihydrodiol-simvastatin-lactone form.

Boundary reactions, extracellular, closed by default: 3-hydroxy R-ibuprofen; 3-hydroxy S-ibuprofen; 3-hydroxy S-ibuprofen-glucuronide; 3''-hydroxy-lovastatin acid form; 3'-hydroxy-simvastatin-acid form; 3-alpha-iso-pravastatin; 3-hydroxy-acetaminophen; 4-beta-OH-gliclazide; 4-hydroxy-atorvastatin-acid / para-hydroxy-atorvastatin acid; 4-hydroxy-atorvastatin-lactone / para-hydroxy-atorvastatin lactone; 4-OH-midazolam-glucuronide; 4-OH-midazolam; 3-keto-5,6,-dihydroxy-pravastatin; 5,6-epoxy-3-alpha-iso-pravastatin; 5-hydroxy-fluvastatin; 5-hydroxy-fluvastatin-glucuronide; 6-alpha-OH-gliclazide; 6-beta-OH-gliclazide; 6-beta-OH-gliclazide-glucuronide; 6'-beta-carboxy-simvastatin-acid form; 6-epipravastatin; 6'-beta-hydroxy-methyl-simvastatin-acid form; 6'-beta-hydroxy simvastatin acid; 6-hydroxy-fluvastatin; 6-hydroxy-fluvastatin-glucuronide; 7-alpha-OH-gliclazide; 7-beta-OH-gliclazide; 7-beta-OH-gliclazide-glucuronide; 7-hydroxy-3-alpha-iso-pravastatin; Acetaminophen glucuronide; acetaminophen-glutathione-conjugate; AM19 (cyclosporine); AM1A4N (cyclosporine); AM1Ac (cyclosporine); AM1A (cyclosporine); AM1AL (cyclosporine); AM1c4N9 (cyclosporine); AM1c9 (cyclosporine); AM1c (cyclosporine); AM1c-glucuronide (cyclosporine); AM1 (cyclosporine); AM4N9 (cyclosporine); AM4N (cyclosporine); AM9 (cyclosporine); atorvastatin-acid; atorvastatin-lactone; R-carboxy ibuprofen; S-carboxy ibuprofen; S-carboxy ibuprofen glucuronide; carboxy-gliclazide; cerivastatin; cerivastatin-M1; cerivastatin-M23; cerivastatin-M24; cyclosporine; cyclosporine-sulphate; cysteine-conjugate-acetaminophen; deoxy-fluvastatin-dinor; N-desisopropyl-fluvastatin; dehydro-gliclazide; 31-O-Desmethyl,19-Hydroxy,37, 39-Epoxy-tacrolimus; fluvastatin; des-isopropyl-dihydro-fluvastatin-tetranor; des-isopropyl-dihydro-fluvastatin-tetranor-glucuronide; glucuronide-conjugate of 3-methoxy-acetaminophen; Gliclazide; glucuronide-thiomethyl-acetaminophen conjugate; ibuprofen acyl glucuronide; Losartan-E3174/ losartan-M6; Losartan; Losartan-N1-glucuronide; Losartan-M1; Losartan-M2; Losartan-M4 (glucuronide derivative); Losartan-M5; Losartan-N2-glucuronide / Losartan-M7; Midazolam; Midazolam-glucuronide; acetaminophen-mercapturate-conjugate/N-acetyl-cysteine-acetaminophen; Methyl-hydroxy-gliclazide; N-desmethyl-rosuvastatin; acid metabolite of nifedipine; lactone form of nifedipine; Nitropyridine metabolite of nifedipine; hydroxy metabolite of nifedipine; oxypurinol-1-riboside; oxypurinol-7-riboside; des-isoproylpropionic-acid-fluvastatin; pitavastatin; pitavastatin-lactone; pitavastatin-M3; pravastatin glucuronide; rosuvastatin; rosuvastatin-5S-lactone; sulphate-conjugate-3-methoxy-acetaminophen; simvastatin lactone form; simvastatin dihydroxy acid form; sulphate-conjugate of thiomethyl-acetaminophen; Tacrolimus; taurine conjugate of S-ibuprofen; threo-isomer of fluvastain; trans-lactone-fluvastatin; Torasemide; Torasemide-M1; Torasemide-M3; Torasemide-M5; triol metabolite of pravastatin; thiomethyl-sulphoxide-acetaminophen-glucuronide; thiomethyl-sulphoxide-acetaminophen-sulphate; 1,2-diacylglycerol-chylomicron pool; fatty acid-chylomicron pool; 1-acylglycerol-chylomicron pool; 1,2-diacylglycerol-VLDL pool; fatty acid-VLDL pool; 1-acylglycerol-VLDL pool; fatty acid-uptake pool; (13Z)-octadecenoic acid; (7Z)-octadecenoic acid; 8,11-eicosadienoic acid; nonadecylic acid; carbonate; 20-hydroxy-arachidonate; steroids; N-formyl-L-glutamate; dehydrocholic acid; omega-muricholic acid; taurohyocholic acid; glycohyocholic acid; glycohyodeoxycholic acid; glycodehydrocholic acid; hyocholic acid; tauro-omega-muricholic acid; taurodehydrocholic acid; tauro-hyodeoxycholic acid.